One subsystem of AGORA2 Pseudomonas aeruginosa CI27, a genome-scale metabolic model of Pseudomonas aeruginosa CI27, version 2.01: 21 reactions and 39 genes.
Reactions are grouped by the subsystem they have in other AGORA2 strains.

1. L-Arogenate hydro-lyase, EC 4.2.1.51
   L-Arogenate + H+ => CO2 + H2O + L-phenylalanine  (cytoplasm)
   Genes: 1163396.3.1610_14.peg

2. L-Phenylalanine,tetrahydrobiopterin:oxygen oxidoreductase, EC 1.14.16.1
   O2 + L-phenylalanine + 5,6,7,8-tetrahydrobiopterin => 6,7-dihydrobiopterin + H2O + L-tyrosine  (cytoplasm)
   Genes: PACI27_RS22610

3. Phenylalanine Transaminase, EC 2.6.1.1, 2.6.1.42, 2.6.1.5, 2.6.1.57, 2.6.1.58, 2.6.1.9
   2-Oxoglutarate + L-phenylalanine <=> L-glutamate + keto-phenylpyruvate  (cytoplasm)
   Genes: 1163396.3.259_21.peg or 1163396.3.2667_19.peg or 1163396.3.3183_21.peg or 1163396.3.3615_21.peg or 1163396.3.4974_20.peg or 1163396.3.5959_21.peg or 1163396.3.6111_21.peg or 1163396.3.841_21.peg or 1163396.3.883_21.peg

4. Phenylpyruvate:Oxygen Oxidoreductase (Hydroxylating, Decarboxylating), EC 1.13.11.27
   O2 + keto-phenylpyruvate => 2-Hydroxyphenylacetate + CO2  (cytoplasm)
   Genes: PACI27_RS22645 or WP_003134288.1 or WP_003137117.1 or PACI27_RS01025 or WP_003137117.1 or PACI27_RS01025 or WP_003134288.1 or PACI27_RS22645

5. L-Phenylalanine, Tetrahydrobiopterin:Oxygen Oxidoreductase (4-Hydroxylating)
   O2 + L-phenylalanine + 5,6,7,8-tetrahydrobiopterin => 4a-hydroxytetrahydrobiopterin + L-tyrosine  (cytoplasm)
   Genes: PACI27_RS22610

6. L-Phenylalanine Carboxy-Lyase, EC 4.1.1.28, 4.1.1.53
   H+ + L-phenylalanine => CO2 + 2-phenylethanamine  (cytoplasm)
   Genes: WP_003137972.1 or PACI27_RS06830

7. L-Phenylalanine ammonia-lyase
   L-phenylalanine <=> trans-Cinnamate + Ammonium  (cytoplasm)
   Genes: PACI27_RS28875 or WP_003095952.1 or PACI27_RS28850

8. 3-deoxy-D-arabino-heptulosonate 7-phosphate synthetase, EC 4.1.2.15
   D-Erythrose 4-phosphate + H2O + Phosphoenolpyruvate => 2-Dehydro-3-deoxy-D-arabino-heptonate 7-phosphate + phosphate  (cytoplasm)
   Genes: (PACI27_RS17575 or PACI27_RS10870) and PACI27_RS11390 and unknown gene

9. 3-dehydroquinate synthase, EC 4.2.3.4
   2-Dehydro-3-deoxy-D-arabino-heptonate 7-phosphate => 3-Dehydroquinate + phosphate  (cytoplasm)
   Genes: WP_003107839.1 or PACI27_RS28590

10. 3-dehydroquinate dehydratase, irreversible, EC 4.2.1.10
   3-Dehydroquinate => 3-Dehydroshikimate + H2O  (cytoplasm)
   Genes: PACI27_RS27610 or PACI27_RS01040 or WP_003137122.1

11. shikimate dehydrogenase, EC 1.1.1.25
   3-Dehydroshikimate + H+ + NADPH <=> NADP+ + Shikimate  (cytoplasm)
   Genes: PACI27_RS31440 or PACI27_RS01035 or WP_003137120.1 or WP_003097314.1

12. shikimate kinase, EC 2.7.1.71
   ATP + Shikimate => ADP + H+ + Shikimate 5-phosphate  (cytoplasm)
   Genes: 1163396.3.5704_1.peg

13. 3-phosphoshikimate 1-carboxyvinyltransferase, EC 2.5.1.19
   Phosphoenolpyruvate + Shikimate 5-phosphate <=> 5-O-(1-Carboxyvinyl)-3-phosphoshikimate + phosphate  (cytoplasm)
   Genes: 1163396.3.1953_23_6.peg

14. chorismate synthase, EC 4.2.3.5
   5-O-(1-Carboxyvinyl)-3-phosphoshikimate => chorismate + phosphate  (cytoplasm)
   Genes: 1163396.3.3584.peg

15. chorismate mutase, EC 5.4.99.5
   chorismate => Prephenate  (cytoplasm)
   Genes: 1163396.3.1951_10_13.peg

16. L-arogenate:2-oxoglutarate aminotransferase, EC 2.6.1.57
   L-Arogenate + Oxaloacetate <=> L-aspartate + Prephenate  (cytoplasm)
   Genes: 1163396.3.259_21.peg or 1163396.3.2667_19.peg or 1163396.3.3183_21.peg or 1163396.3.3615_21.peg or 1163396.3.4974_20.peg or 1163396.3.5959_21.peg or 1163396.3.6111_21.peg or 1163396.3.841_21.peg or 1163396.3.883_21.peg

17. prephenate dehydratase, EC 4.2.1.51
   H+ + Prephenate => CO2 + H2O + keto-phenylpyruvate  (cytoplasm)
   Genes: 1163396.3.1610_14.peg or 1163396.3.1951_10_13.peg

18. 3,4-dihydroxy-L-phenylalanine:oxygen oxidoreductase (deaminating)
   2 L-dopa <=> 2 3-(4-hydroxyphenyl)pyruvate + 2 Ammonium  (cytoplasm)
   Genes: WP_024007624.1

19. 2-hydroxy-6-ketonona-2,4-dienedioic acid hydrolase, EC 3.7.1.-
   H2O + 2-Hydroxy-6-oxonona-2,4-diene-1,9-dioate => H+ + 2-Oxopent-4-enoate + Succinate  (cytoplasm)
   Genes: PACI27_RS11085

20. 2-hydroxy-6-ketononotrienedioate hydrolase, EC 3.7.1.14
   H2O + 2-hydroxy-6-ketononatrienedioate => Fumarate + H+ + 2-Oxopent-4-enoate  (cytoplasm)
   Genes: PACI27_RS11085

21. Phenylacetaldehyde:NAD+ Oxidoreductase Phenylalanine Metabolism Styrene Degradation, EC 1.2.1.5
   H2O + NAD+ + phenylacetaldehyde => 2 H+ + NADH + phenylacetate  (cytoplasm)
   Genes: PACI27_RS04690

Subsystem: Phenylalanine metabolism